AGORA2 Helicobacter pylori CCHI 33: Fatty acid synthesis
Organism: Helicobacter pylori CCHI 33
99 reactions and 6 genes.
Reactions are grouped by the subsystem they have in other AGORA2 strains.

1. 2-methylpropionyl-ACPmalonyl-[acyl-carrier-protein] C-acyltransferase (decarboxylating), EC 2.3.1.41
   2-methylpropionyl-ACP,isobutyryl-ACP + H+ + Malonyl-[acyl-carrier protein] → 4-methyl-3-oxo-pentanoyl-ACP + acyl carrier protein + CO2  (cytoplasm)
   Genes: A608_RS05920 and A608_RS03755
   MetaNetX MNXR47568

2. 4-methyl-3-oxo-pentanoyl-ACPNADP+ oxidoreductase, EC 1.1.1.100
   4-methyl-3-oxo-pentanoyl-ACP + H+ + NADPH ⇌ 4-methyl-3-hydroxy-pentanoyl-ACP + NADP+  (cytoplasm)
   Genes: A608_RS04890 or A608_RS05930
   MetaNetX MNXR27684

3. 3-methylbutanoyl-ACPmalonyl-[acyl-carrier-protein] C-acyltransferase (decarboxylating), EC 2.3.1.41
   3-methylbutanoyl-ACP,isovaleryl-ACP + H+ + Malonyl-[acyl-carrier protein] → 5-methyl-3-oxo-hexanoyl-ACP + acyl carrier protein + CO2  (cytoplasm)
   Genes: A608_RS03755 and A608_RS05920
   MetaNetX MNXR47561

4. 5-methyl-3-oxo-hexanoyl-ACPNADP+ oxidoreductase, EC 1.1.1.100
   5-methyl-3-oxo-hexanoyl-ACP + H+ + NADPH ⇌ 5-methyl-3-hydroxy-hexanoyl-ACP + NADP+  (cytoplasm)
   Genes: A608_RS05930 or A608_RS04890
   MetaNetX MNXR27659

5. 5-methyl-3-hydroxy-hexanoyl-ACP hydro-lyase, EC 4.2.1.59
   5-methyl-3-hydroxy-hexanoyl-ACP → 5-methyl-trans-hex-2-enoyl-ACP + H2O  (cytoplasm)
   MetaNetX MNXR27660

6. 5-methyl-trans-hex-2-enoyl-ACPNAD+ oxidoreductase (A-specific), EC 1.3.1.9
   5-methyl-trans-hex-2-enoyl-ACP + H+ + NADH → 5-methyl-hexanoyl-ACP + NAD+  (cytoplasm)
   Genes: A608_RS03720
   MetaNetX MNXR27713

7. 5-methyl-hexanoyl-ACPmalonyl-[acyl-carrier-protein] C-acyltransferase (decarboxylating), EC 2.3.1.41
   5-methyl-hexanoyl-ACP + H+ + Malonyl-[acyl-carrier protein] → 7-methyl-3-oxo-octanoyl-ACP + acyl carrier protein + CO2  (cytoplasm)
   Genes: A608_RS03755 and A608_RS05920
   MetaNetX MNXR47562

8. 7-methyl-3-oxo-octanoyl-ACPNADP+ oxidoreductase, EC 1.1.1.100
   7-methyl-3-oxo-octanoyl-ACP + H+ + NADPH ⇌ 7-methyl-3-hydroxy-octanoyl-ACP + NADP+  (cytoplasm)
   Genes: A608_RS04890 or A608_RS05930
   MetaNetX MNXR27663

9. 7-methyl-3-hydroxy-octanoyl-ACP hydro-lyase, EC 4.2.1.59
   7-methyl-3-hydroxy-octanoyl-ACP → 7-methyl-trans-oct-2-enoyl-ACP + H2O  (cytoplasm)
   MetaNetX MNXR27664

10. 7-methyl-trans-oct-2-enoyl-ACPNAD+ oxidoreductase (A-specific), EC 1.3.1.9
   7-methyl-trans-oct-2-enoyl-ACP + H+ + NADH → 7-methyl-octanoyl-ACP + NAD+  (cytoplasm)
   Genes: A608_RS03720
   MetaNetX MNXR27714

11. 7-methyl-octanoyl-ACPmalonyl-[acyl-carrier-protein] C-acyltransferase (decarboxylating), EC 2.3.1.41
   7-methyl-octanoyl-ACP + H+ + Malonyl-[acyl-carrier protein] → 9-methyl-3-oxo-decanoyl-ACP + acyl carrier protein + CO2  (cytoplasm)
   Genes: A608_RS05920 and A608_RS03755
   MetaNetX MNXR47563

12. 9-methyl-3-oxo-decanoyl-ACPNADP+ oxidoreductase, EC 1.1.1.100
   9-methyl-3-oxo-decanoyl-ACP + H+ + NADPH ⇌ 9-methyl-3-hydroxy-decanoyl-ACP + NADP+  (cytoplasm)
   Genes: A608_RS05930 or A608_RS04890
   MetaNetX MNXR27667

13. 9-methyl-3-hydroxy-decanoyl-ACP hydro-lyase, EC 4.2.1.59
   9-methyl-3-hydroxy-decanoyl-ACP → 9-methyl-trans-dec-2-enoyl-ACP + H2O  (cytoplasm)
   MetaNetX MNXR27668

14. 9-methyl-trans-dec-2-enoyl-ACPNAD+ oxidoreductase (A-specific), EC 1.3.1.9
   9-methyl-trans-dec-2-enoyl-ACP + H+ + NADH → 9-methyl-decanoyl-ACP + NAD+  (cytoplasm)
   Genes: A608_RS03720
   MetaNetX MNXR27715

15. 9-methyl-decanoyl-ACPmalonyl-[acyl-carrier-protein] C-acyltransferase (decarboxylating), EC 2.3.1.41
   9-methyl-decanoyl-ACP + H+ + Malonyl-[acyl-carrier protein] → 11-methyl-3-oxo-dodecanoyl-ACP + acyl carrier protein + CO2  (cytoplasm)
   Genes: A608_RS05920 and A608_RS03755
   MetaNetX MNXR47564

16. 11-methyl-3-oxo-dodecanoyl-ACPNADP+ oxidoreductase, EC 1.1.1.100
   11-methyl-3-oxo-dodecanoyl-ACP + H+ + NADPH ⇌ 11-methyl-3-hydroxy-dodecanoyl-ACP + NADP+  (cytoplasm)
   Genes: A608_RS04890 or A608_RS05930
   MetaNetX MNXR27671

17. 11-methyl-3-hydroxy-dodecanoyl-ACP hydro-lyase, EC 4.2.1.59
   11-methyl-3-hydroxy-dodecanoyl-ACP → 11-methyl-trans-dodec-2-enoyl-ACP + H2O  (cytoplasm)
   MetaNetX MNXR27672

18. 11-methyl-trans-dodec-2-enoyl-ACPNAD+ oxidoreductase (A-specific), EC 1.3.1.9
   11-methyl-trans-dodec-2-enoyl-ACP + H+ + NADH → 11-methyl-dodecanoyl-ACP + NAD+  (cytoplasm)
   Genes: A608_RS03720
   MetaNetX MNXR27716

19. 11-methyl-dodecanoyl-ACPmalonyl-[acyl-carrier-protein] C-acyltransferase (decarboxylating), EC 2.3.1.41
   11-methyl-dodecanoyl-ACP + H+ + Malonyl-[acyl-carrier protein] → 13-methyl-3-oxo-tetra-decanoyl-ACP + acyl carrier protein + CO2  (cytoplasm)
   Genes: A608_RS03755 and A608_RS05920
   MetaNetX MNXR47565

20. 13-methyl-3-oxo-tetra-decanoyl-ACPNADP+ oxidoreductase, EC 1.1.1.100
   13-methyl-3-oxo-tetra-decanoyl-ACP + H+ + NADPH ⇌ 13-methyl-3-hydroxy-tetra-decanoyl-ACP + NADP+  (cytoplasm)
   Genes: A608_RS05930 or A608_RS04890
   MetaNetX MNXR27675

21. 13-methyl-3-hydroxy-tetra-decanoyl-ACP hydro-lyase, EC 4.2.1.59
   13-methyl-3-hydroxy-tetra-decanoyl-ACP → 13-methyl-trans-tetra-dec-2-enoyl-ACP + H2O  (cytoplasm)
   MetaNetX MNXR27676

22. 13-methyl-trans-tetra-dec-2-enoyl-ACPNAD+ oxidoreductase (A-specific), EC 1.3.1.9
   13-methyl-trans-tetra-dec-2-enoyl-ACP + H+ + NADH → 13-methyl-tetra-decanoyl-ACP + NAD+  (cytoplasm)
   Genes: A608_RS03720
   MetaNetX MNXR27717

23. 13-methyl-tetra-decanoyl-ACPmalonyl-[acyl-carrier-protein] C-acyltransferase (decarboxylating), EC 2.3.1.41
   13-methyl-tetra-decanoyl-ACP + H+ + Malonyl-[acyl-carrier protein] → 15-methyl-3-oxo-hexa-decanoyl-ACP + acyl carrier protein + CO2  (cytoplasm)
   Genes: A608_RS05920 and A608_RS03755
   MetaNetX MNXR47566

24. 15-methyl-3-oxo-hexa-decanoyl-ACPNADP+ oxidoreductase, EC 1.1.1.100
   15-methyl-3-oxo-hexa-decanoyl-ACP + H+ + NADPH ⇌ 15-methyl-3-hydroxy-hexa-decanoyl-ACP + NADP+  (cytoplasm)
   Genes: A608_RS05930 or A608_RS04890
   MetaNetX MNXR27679

25. 15-methyl-3-hydroxy-hexa-decanoyl-ACP hydro-lyase, EC 4.2.1.59
   15-methyl-3-hydroxy-hexa-decanoyl-ACP → 15-methyl-trans-hexa-dec-2-enoyl-ACP + H2O  (cytoplasm)
   MetaNetX MNXR27680

26. 15-methyl-trans-hexa-dec-2-enoyl-ACPNAD+ oxidoreductase (A-specific), EC 1.3.1.9
   15-methyl-trans-hexa-dec-2-enoyl-ACP + H+ + NADH → 15-methyl-hexa-decanoyl-ACP + NAD+  (cytoplasm)
   Genes: A608_RS03720
   MetaNetX MNXR27718

27. 4-methyl-3-oxo-hexanoyl-ACPmalonyl-[acyl-carrier-protein] C-acyltransferase (decarboxylating), EC 2.3.1.41
   2-methylbutanoyl-ACP,2-methylbutyryl-ACP + H+ + Malonyl-[acyl-carrier protein] → 4-methyl-3-oxo-hexanoyl-ACP + acyl carrier protein + CO2  (cytoplasm)
   Genes: A608_RS03755 and A608_RS05920
   MetaNetX MNXR47554

28. 4-methyl-3-oxo-hexanoyl-ACPNADP+ oxidoreductase, EC 1.1.1.100
   4-methyl-3-oxo-hexanoyl-ACP + H+ + NADPH ⇌ 4-methyl-3-hydroxy-hexanoyl-ACP + NADP+  (cytoplasm)
   Genes: A608_RS04890 or A608_RS05930
   MetaNetX MNXR27634

29. 4-methyl-3-hydroxy-hexanoyl-ACP hydro-lyase, EC 4.2.1.59
   4-methyl-3-hydroxy-hexanoyl-ACP → 4-methyl-trans-hex-2-enoyl-ACP + H2O  (cytoplasm)
   MetaNetX MNXR27635

30. 4-methyl-trans-hex-2-enoyl-ACPNAD+ oxidoreductase (A-specific), EC 1.3.1.9
   4-methyl-trans-hex-2-enoyl-ACP + H+ + NADH → 4-methyl-hexanoyl-ACP + NAD+  (cytoplasm)
   Genes: A608_RS03720
   MetaNetX MNXR27707

31. 4-methyl-hexanoyl-ACPmalonyl-[acyl-carrier-protein] C-acyltransferase (decarboxylating), EC 2.3.1.41
   4-methyl-hexanoyl-ACP + H+ + Malonyl-[acyl-carrier protein] → 6-methyl-3-oxo-octanoyl-ACP + acyl carrier protein + CO2  (cytoplasm)
   Genes: A608_RS03755 and A608_RS05920
   MetaNetX MNXR47555

32. 6-methyl-3-oxo-octanoyl-ACPNADP+ oxidoreductase, EC 1.1.1.100
   6-methyl-3-oxo-octanoyl-ACP + H+ + NADPH ⇌ 6-methyl-3-hydroxy-octanoyl-ACP + NADP+  (cytoplasm)
   Genes: A608_RS04890 or A608_RS05930
   MetaNetX MNXR27638

33. 6-methyl-3-hydroxy-octanoyl-ACP hydro-lyase, EC 4.2.1.59
   6-methyl-3-hydroxy-octanoyl-ACP → 6-methyl-trans-oct-2-enoyl-ACP + H2O  (cytoplasm)
   MetaNetX MNXR27639

34. 6-methyl-trans-oct-2-enoyl-ACPNAD+ oxidoreductase (A-specific), EC 1.3.1.9
   6-methyl-trans-oct-2-enoyl-ACP + H+ + NADH → 6-methyl-octanoyl-ACP + NAD+  (cytoplasm)
   Genes: A608_RS03720
   MetaNetX MNXR27708

35. 6-methyl-octanoyl-ACPmalonyl-[acyl-carrier-protein] C-acyltransferase (decarboxylating), EC 2.3.1.41
   6-methyl-octanoyl-ACP + H+ + Malonyl-[acyl-carrier protein] → 8-methyl-3-oxo-decanoyl-ACP + acyl carrier protein + CO2  (cytoplasm)
   Genes: A608_RS03755 and A608_RS05920
   MetaNetX MNXR47556

36. 8-methyl-3-oxo-decanoyl-ACPNADP+ oxidoreductase, EC 1.1.1.100
   8-methyl-3-oxo-decanoyl-ACP + H+ + NADPH ⇌ 8-methyl-3-hydroxy-decanoyl-ACP + NADP+  (cytoplasm)
   Genes: A608_RS05930 or A608_RS04890
   MetaNetX MNXR27642

37. 8-methyl-3-hydroxy-decanoyl-ACP hydro-lyase, EC 4.2.1.59
   8-methyl-3-hydroxy-decanoyl-ACP → 8-methyl-trans-dec-2-enoyl-ACP + H2O  (cytoplasm)
   MetaNetX MNXR27643

38. 8-methyl-trans-dec-2-enoyl-ACPNAD+ oxidoreductase (A-specific), EC 1.3.1.9
   8-methyl-trans-dec-2-enoyl-ACP + H+ + NADH → 8-methyl-decanoyl-ACP + NAD+  (cytoplasm)
   Genes: A608_RS03720
   MetaNetX MNXR27709

39. 8-methyl-decanoyl-ACPmalonyl-[acyl-carrier-protein] C-acyltransferase (decarboxylating), EC 2.3.1.41
   8-methyl-decanoyl-ACP + H+ + Malonyl-[acyl-carrier protein] → 10-methyl-3-oxo-dodecanoyl-ACP + acyl carrier protein + CO2  (cytoplasm)
   Genes: A608_RS03755 and A608_RS05920
   MetaNetX MNXR47557

40. 10-methyl-3-oxo-dodecanoyl-ACPNADP+ oxidoreductase, EC 1.1.1.100
   10-methyl-3-oxo-dodecanoyl-ACP + H+ + NADPH ⇌ 10-methyl-3-hydroxy-dodecanoyl-ACP + NADP+  (cytoplasm)
   Genes: A608_RS05930 or A608_RS04890
   MetaNetX MNXR27646

41. 10-methyl-3-hydroxy-dodecanoyl-ACP hydro-lyase, EC 4.2.1.59
   10-methyl-3-hydroxy-dodecanoyl-ACP → 10-methyl-trans-dodec-2-enoyl-ACP + H2O  (cytoplasm)
   MetaNetX MNXR27647

42. 10-methyl-trans-dodec-2-enoyl-ACPNAD+ oxidoreductase (A-specific), EC 1.3.1.9
   10-methyl-trans-dodec-2-enoyl-ACP + H+ + NADH → 10-methyl-dodecanoyl-ACP + NAD+  (cytoplasm)
   Genes: A608_RS03720
   MetaNetX MNXR27710

43. 10-methyl-dodecanoyl-ACPmalonyl-[acyl-carrier-protein] C-acyltransferase (decarboxylating), EC 2.3.1.41
   10-methyl-dodecanoyl-ACP + H+ + Malonyl-[acyl-carrier protein] → 12-methyl-3-oxo-tetra-decanoyl-ACP + acyl carrier protein + CO2  (cytoplasm)
   Genes: A608_RS03755 and A608_RS05920
   MetaNetX MNXR47558

44. 12-methyl-3-oxo-tetra-decanoyl-ACPNADP+ oxidoreductase, EC 1.1.1.100
   12-methyl-3-oxo-tetra-decanoyl-ACP + H+ + NADPH ⇌ 12-methyl-3-hydroxy-tetra-decanoyl-ACP + NADP+  (cytoplasm)
   Genes: A608_RS05930 or A608_RS04890
   MetaNetX MNXR27650

45. 12-methyl-3-hydroxy-tetra-decanoyl-ACP hydro-lyase, EC 4.2.1.59
   12-methyl-3-hydroxy-tetra-decanoyl-ACP → 12-methyl-trans-tetra-dec-2-enoyl-ACP + H2O  (cytoplasm)
   MetaNetX MNXR27651

46. 12-methyl-trans-tetra-dec-2-enoyl-ACPNAD+ oxidoreductase (A-specific), EC 1.3.1.9
   12-methyl-trans-tetra-dec-2-enoyl-ACP + H+ + NADH → 12-methyl-tetra-decanoyl-ACP + NAD+  (cytoplasm)
   Genes: A608_RS03720
   MetaNetX MNXR27711

47. 12-methyl-tetra-decanoyl-ACPmalonyl-[acyl-carrier-protein] C-acyltransferase (decarboxylating), EC 2.3.1.41
   12-methyl-tetra-decanoyl-ACP + H+ + Malonyl-[acyl-carrier protein] → 14-methyl-3-oxo-hexa-decanoyl-ACP + acyl carrier protein + CO2  (cytoplasm)
   Genes: A608_RS03755 and A608_RS05920
   MetaNetX MNXR47559

48. 14-methyl-3-oxo-hexa-decanoyl-ACPNADP+ oxidoreductase, EC 1.1.1.100
   14-methyl-3-oxo-hexa-decanoyl-ACP + H+ + NADPH ⇌ 14-methyl-3-hydroxy-hexa-decanoyl-ACP + NADP+  (cytoplasm)
   Genes: A608_RS05930 or A608_RS04890
   MetaNetX MNXR27654

49. 14-methyl-3-hydroxy-hexa-decanoyl-ACP hydro-lyase, EC 4.2.1.59
   14-methyl-3-hydroxy-hexa-decanoyl-ACP → 14-methyl-trans-hexa-dec-2-enoyl-ACP + H2O  (cytoplasm)
   MetaNetX MNXR27655

50. 14-methyl-trans-hexa-dec-2-enoyl-ACPNAD+ oxidoreductase (A-specific), EC 1.3.1.9
   14-methyl-trans-hexa-dec-2-enoyl-ACP + H+ + NADH → 14-methyl-hexa-decanoyl-ACP + NAD+  (cytoplasm)
   Genes: A608_RS03720
   MetaNetX MNXR27712

51. 10-methyl-trans-undec-2-enoyl-ACPNAD+ oxidoreductase (A-specific), EC 1.3.1.9
   10-methyl-trans-undec-2-enoyl-ACP + H+ + NADH → 10-methyl-undecanoyl-ACP + NAD+  (cytoplasm)
   Genes: A608_RS03720
   MetaNetX MNXR27722

52. 10-methyl-undecanoyl-ACPmalonyl-[acyl-carrier-protein] C-acyltransferase (decarboxylating), EC 2.3.1.41
   10-methyl-undecanoyl-ACP + H+ + Malonyl-[acyl-carrier protein] → 12-methyl-3-oxo-tridecanoyl-ACP + acyl carrier protein + CO2  (cytoplasm)
   Genes: A608_RS03755 and A608_RS05920
   MetaNetX MNXR47572

53. 12-methyl-3-oxo-tridecanoyl-ACPNADP+ oxidoreductase, EC 1.1.1.100
   12-methyl-3-oxo-tridecanoyl-ACP + H+ + NADPH ⇌ 12-methyl-3-hydroxy-tridecanoyl-ACP + NADP+  (cytoplasm)
   Genes: A608_RS04890 or A608_RS05930
   MetaNetX MNXR27700

54. 12-methyl-trans-tridec-2-enoyl-ACPNAD+ oxidoreductase (A-specific), EC 1.3.1.9
   12-methyl-trans-tridec-2-enoyl-ACP + H+ + NADH → 12-methyl-tridecanoyl-ACP + NAD+  (cytoplasm)
   Genes: A608_RS03720
   MetaNetX MNXR27723

55. 12-methyl-tridecanoyl-ACPmalonyl-[acyl-carrier-protein] C-acyltransferase (decarboxylating), EC 2.3.1.41
   12-methyl-tridecanoyl-ACP + H+ + Malonyl-[acyl-carrier protein] → 14-methyl-3-oxo-pentadecanoyl-ACP + acyl carrier protein + CO2  (cytoplasm)
   Genes: A608_RS03755 and A608_RS05920
   MetaNetX MNXR47573

56. 14-methyl-3-oxo-pentadecanoyl-ACPNADP+ oxidoreductase, EC 1.1.1.100
   14-methyl-3-oxo-pentadecanoyl-ACP + H+ + NADPH ⇌ 14-methyl-3-hydroxy-pentadecanoyl-ACP + NADP+  (cytoplasm)
   Genes: A608_RS04890 or A608_RS05930
   MetaNetX MNXR27704

57. 14-methyl-trans-pentadec-2-enoyl-ACPNAD+ oxidoreductase (A-specific), EC 1.3.1.9
   14-methyl-trans-pentadec-2-enoyl-ACP + H+ + NADH → 14-methyl-pentadecanoyl-ACP + NAD+  (cytoplasm)
   Genes: A608_RS03720
   MetaNetX MNXR27724

58. 4-methyl-trans-pent-2-enoyl-ACPNAD+ oxidoreductase (A-specific), EC 1.3.1.9
   4-methyl-trans-pent-2-enoyl-ACP + H+ + NADH → 4-methyl-pentanoyl-ACP + NAD+  (cytoplasm)
   Genes: A608_RS03720
   MetaNetX MNXR27719

59. 4-methyl-pentanoyl-ACPmalonyl-[acyl-carrier-protein] C-acyltransferase (decarboxylating), EC 2.3.1.41
   4-methyl-pentanoyl-ACP + H+ + Malonyl-[acyl-carrier protein] → 6-methyl-3-oxo-heptanoyl-ACP + acyl carrier protein + CO2  (cytoplasm)
   Genes: A608_RS03755 and A608_RS05920
   MetaNetX MNXR47569

60. 6-methyl-3-oxo-heptanoyl-ACPNADP+ oxidoreductase, EC 1.1.1.100
   6-methyl-3-oxo-heptanoyl-ACP + H+ + NADPH ⇌ 6-methyl-3-hydroxy-heptanoyl-ACP + NADP+  (cytoplasm)
   Genes: A608_RS05930 or A608_RS04890
   MetaNetX MNXR27688

61. 6-methyl-trans-hept-2-enoyl-ACPNAD+ oxidoreductase (A-specific), EC 1.3.1.9
   6-methyl-trans-hept-2-enoyl-ACP + H+ + NADH → 6-methyl-heptanoyl-ACP + NAD+  (cytoplasm)
   Genes: A608_RS03720
   MetaNetX MNXR27720

62. 6-methyl-heptanoyl-ACPmalonyl-[acyl-carrier-protein] C-acyltransferase (decarboxylating), EC 2.3.1.41
   6-methyl-heptanoyl-ACP + H+ + Malonyl-[acyl-carrier protein] → 8-methyl-3-oxo-nonanoyl-ACP + acyl carrier protein + CO2  (cytoplasm)
   Genes: A608_RS05920 and A608_RS03755
   MetaNetX MNXR47570

63. 8-methyl-3-oxo-nonanoyl-ACPNADP+ oxidoreductase, EC 1.1.1.100
   8-methyl-3-oxo-nonanoyl-ACP + H+ + NADPH ⇌ 8-methyl-3-hydroxy-nonanoyl-ACP + NADP+  (cytoplasm)
   Genes: A608_RS04890 or A608_RS05930
   MetaNetX MNXR27692

64. 8-methyl-trans-non-2-enoyl-ACPNAD+ oxidoreductase (A-specific), EC 1.3.1.9
   8-methyl-trans-non-2-enoyl-ACP + H+ + NADH → 8-methyl-nonanoyl-ACP + NAD+  (cytoplasm)
   Genes: A608_RS03720
   MetaNetX MNXR27721

65. 8-methyl-nonanoyl-ACPmalonyl-[acyl-carrier-protein] C-acyltransferase (decarboxylating), EC 2.3.1.41
   8-methyl-nonanoyl-ACP + H+ + Malonyl-[acyl-carrier protein] → 10-methyl-3-oxo-undecanoyl-ACP + acyl carrier protein + CO2  (cytoplasm)
   Genes: A608_RS03755 and A608_RS05920
   MetaNetX MNXR47571

66. 10-methyl-3-oxo-undecanoyl-ACPNADP+ oxidoreductase, EC 1.1.1.100
   10-methyl-3-oxo-undecanoyl-ACP + H+ + NADPH ⇌ 10-methyl-3-hydroxy-undecanoyl-ACP + NADP+  (cytoplasm)
   Genes: A608_RS05930 or A608_RS04890
   MetaNetX MNXR27696

67. beta-ketoacyl-ACP synthase, EC 2.3.1.41
   Acetyl-ACP + H+ + Malonyl-[acyl-carrier protein] → acyl carrier protein + Acetoacetyl-ACP + CO2  (cytoplasm)
   Genes: A608_RS03755 and A608_RS05920
   MetaNetX MNXR83172

68. 3-oxoacyl-[acyl-carrier-protein] reductase (n-C4:0), EC 1.1.1.100
   Acetoacetyl-ACP + H+ + NADPH ⇌ (3R)-3-Hydroxyacyl-[acyl-carrier protein] + NADP+  (cytoplasm)
   Genes: A608_RS04890 or A608_RS05930 or WP_001920883.1
   MetaNetX MNXR74285

69. 3-hydroxyacyl-[acyl-carrier-protein] dehydratase (n-C4:0), EC 4.2.1.59
   (3R)-3-Hydroxyacyl-[acyl-carrier protein] → But-2-enoyl-[acyl-carrier protein] + H2O  (cytoplasm)
   MetaNetX MNXR71008

70. enoyl-[acyl-carrier-protein] reductase (NADH) (n-C4:0), EC 1.3.1.9
   But-2-enoyl-[acyl-carrier protein] + H+ + NADH → Butyryl-ACP (n-C4:0ACP) + NAD+  (cytoplasm)
   Genes: A608_RS03720

71. 3-oxoacyl-[acyl-carrier-protein] synthase (n-C6:0), EC 2.3.1.41
   Butyryl-ACP (n-C4:0ACP) + H+ + Malonyl-[acyl-carrier protein] → 3-Oxohexanoyl-[acyl-carrier protein] + acyl carrier protein + CO2  (cytoplasm)
   Genes: A608_RS05920 and A608_RS03755
   MetaNetX MNXR81385

72. 3-oxoacyl-[acyl-carrier-protein] reductase (n-C6:0), EC 1.1.1.100
   3-Oxohexanoyl-[acyl-carrier protein] + H+ + NADPH ⇌ (R)-3-Hydroxyhexanoyl-[acyl-carrier protein] + NADP+  (cytoplasm)
   Genes: A608_RS05930 or A608_RS04890 or WP_001920883.1
   MetaNetX MNXR68190

73. 3-hydroxyacyl-[acyl-carrier-protein] dehydratase (n-C6:0), EC 4.2.1.59
   (R)-3-Hydroxyhexanoyl-[acyl-carrier protein] → H2O + trans-Hex-2-enoyl-[acyl-carrier protein]  (cytoplasm)
   MetaNetX MNXR68177

74. enoyl-[acyl-carrier-protein] reductase (NADH) (n-C6:0), EC 1.3.1.9
   H+ + NADH + trans-Hex-2-enoyl-[acyl-carrier protein] → Hexanoyl-ACP (n-C6:0ACP) + NAD+  (cytoplasm)
   Genes: A608_RS03720
   MetaNetX MNXR68780

75. 3-oxoacyl-[acyl-carrier-protein] synthase (n-C8:0), EC 2.3.1.41
   H+ + Hexanoyl-ACP (n-C6:0ACP) + Malonyl-[acyl-carrier protein] → 3-Oxooctanoyl-[acyl-carrier protein] + acyl carrier protein + CO2  (cytoplasm)
   Genes: A608_RS05920 and A608_RS03755
   MetaNetX MNXR81386

76. 3-oxoacyl-[acyl-carrier-protein] reductase (n-C8:0), EC 1.1.1.100
   3-Oxooctanoyl-[acyl-carrier protein] + H+ + NADPH ⇌ (R)-3-Hydroxyoctanoyl-[acyl-carrier protein] + NADP+  (cytoplasm)
   Genes: A608_RS05930 or A608_RS04890 or WP_001920883.1
   MetaNetX MNXR68191

77. 3-hydroxyacyl-[acyl-carrier-protein] dehydratase (n-C8:0), EC 4.2.1.59
   (R)-3-Hydroxyoctanoyl-[acyl-carrier protein] → H2O + trans-Oct-2-enoyl-[acyl-carrier protein]  (cytoplasm)
   MetaNetX MNXR68178

78. enoyl-[acyl-carrier-protein] reductase (NADH) (n-C8:0), EC 1.3.1.9
   H+ + NADH + trans-Oct-2-enoyl-[acyl-carrier protein] → NAD+ + Octanoyl-ACP (n-C8:0ACP)  (cytoplasm)
   Genes: A608_RS03720
   MetaNetX MNXR68782

79. 3-oxoacyl-[acyl-carrier-protein] synthase (n-C10:0), EC 2.3.1.41
   H+ + Malonyl-[acyl-carrier protein] + Octanoyl-ACP (n-C8:0ACP) → 3-Oxodecanoyl-[acyl-carrier protein] + acyl carrier protein + CO2  (cytoplasm)
   Genes: A608_RS05920 and A608_RS03755
   MetaNetX MNXR81380

80. 3-oxoacyl-[acyl-carrier-protein] reductase (n-C10:0), EC 1.1.1.100
   3-Oxodecanoyl-[acyl-carrier protein] + H+ + NADPH ⇌ (R)-3-Hydroxydecanoyl-[acyl-carrier protein] + NADP+  (cytoplasm)
   Genes: A608_RS05930 or A608_RS04890 or WP_001920883.1
   MetaNetX MNXR68183

81. 3-hydroxyacyl-[acyl-carrier-protein] dehydratase (n-C10:0), EC 4.2.1.59
   (R)-3-Hydroxydecanoyl-[acyl-carrier protein] → H2O + trans-Dec-2-enoyl-[acyl-carrier protein]  (cytoplasm)
   MetaNetX MNXR68167

82. enoyl-[acyl-carrier-protein] reductase (NADH) (n-C10:0), EC 1.3.1.9
   H+ + NADH + trans-Dec-2-enoyl-[acyl-carrier protein] → Decanoyl-ACP (n-C10:0ACP) + NAD+  (cytoplasm)
   Genes: A608_RS03720
   MetaNetX MNXR68768

83. 3-oxoacyl-[acyl-carrier-protein] synthase (n-C12:0), EC 2.3.1.41
   Decanoyl-ACP (n-C10:0ACP) + H+ + Malonyl-[acyl-carrier protein] → 3-Oxododecanoyl-[acyl-carrier protein] + acyl carrier protein + CO2  (cytoplasm)
   Genes: A608_RS05920 and A608_RS03755
   MetaNetX MNXR81381

84. 3-oxoacyl-[acyl-carrier-protein] reductase (n-C12:0), EC 1.1.1.100
   3-Oxododecanoyl-[acyl-carrier protein] + H+ + NADPH ⇌ (R)-3-Hydroxydodecanoyl-[acyl-carrier protein] + NADP+  (cytoplasm)
   Genes: A608_RS05930 or A608_RS04890 or WP_001920883.1
   MetaNetX MNXR68184

85. 3-hydroxyacyl-[acyl-carrier-protein] dehydratase (n-C12:0), EC 4.2.1.59
   (R)-3-Hydroxydodecanoyl-[acyl-carrier protein] → H2O + trans-Dodec-2-enoyl-[acyl-carrier protein]  (cytoplasm)
   MetaNetX MNXR68168

86. enoyl-[acyl-carrier-protein] reductase (NADH) (n-C12:0), EC 1.3.1.9
   H+ + NADH + trans-Dodec-2-enoyl-[acyl-carrier protein] → Dodecanoyl-ACP (n-C12:0ACP) + NAD+  (cytoplasm)
   Genes: A608_RS03720
   MetaNetX MNXR68770

87. 3-oxoacyl-[acyl-carrier-protein] synthase (n-C14:0), EC 2.3.1.41
   Dodecanoyl-ACP (n-C12:0ACP) + H+ + Malonyl-[acyl-carrier protein] → 3-Oxotetradecanoyl-[acyl-carrier protein] + acyl carrier protein + CO2  (cytoplasm)
   Genes: A608_RS03755 and A608_RS05920
   MetaNetX MNXR81382

88. 3-oxoacyl-[acyl-carrier-protein] reductase (n-C14:0), EC 1.1.1.100
   3-Oxotetradecanoyl-[acyl-carrier protein] + H+ + NADPH ⇌ (R)-3-Hydroxytetradecanoyl-[acyl-carrier protein] + NADP+  (cytoplasm)
   Genes: A608_RS04890 or A608_RS05930 or WP_001920883.1
   MetaNetX MNXR68185

89. 3-hydroxyacyl-[acyl-carrier-protein] dehydratase (n-C14:0), EC 4.2.1.59
   (R)-3-Hydroxytetradecanoyl-[acyl-carrier protein] → H2O + trans-Tetradec-2-enoyl-[acyl-carrier protein]  (cytoplasm)
   MetaNetX MNXR68170

90. enoyl-[acyl-carrier-protein] reductase (NADH) (n-C14:0), EC 1.3.1.9
   H+ + NADH + trans-Tetradec-2-enoyl-[acyl-carrier protein] → Myristoyl-ACP (n-C14:0ACP) + NAD+  (cytoplasm)
   Genes: A608_RS03720
   MetaNetX MNXR68773

91. 3-oxoacyl-[acyl-carrier-protein] synthase (n-C16:0), EC 2.3.1.41
   H+ + Malonyl-[acyl-carrier protein] + Myristoyl-ACP (n-C14:0ACP) → 3-Oxohexadecanoyl-[acyl-carrier protein] + acyl carrier protein + CO2  (cytoplasm)
   Genes: A608_RS05920 and A608_RS03755
   MetaNetX MNXR81383

92. 3-oxoacyl-[acyl-carrier-protein] reductase (n-C16:0), EC 1.1.1.100
   3-Oxohexadecanoyl-[acyl-carrier protein] + H+ + NADPH ⇌ R-3-hydroxypalmitoyl-[acyl-carrier protein] + NADP+  (cytoplasm)
   Genes: A608_RS04890 or A608_RS05930 or WP_001920883.1
   MetaNetX MNXR68186

93. 3-hydroxyacyl-[acyl-carrier-protein] dehydratase (n-C16:0), EC 4.2.1.59
   R-3-hydroxypalmitoyl-[acyl-carrier protein] → H2O + trans-Hexadec-2-enoyl-[acyl-carrier protein]  (cytoplasm)
   MetaNetX MNXR68172

94. enoyl-[acyl-carrier-protein] reductase (NADH) (n-C16:0), EC 1.3.1.9
   H+ + NADH + trans-Hexadec-2-enoyl-[acyl-carrier protein] → NAD+ + Palmitoyl-ACP (n-C16:0ACP)  (cytoplasm)
   Genes: A608_RS03720
   MetaNetX MNXR74372

95. 3-oxoacyl-[acyl-carrier-protein] synthase (n-C18:0), EC 2.3.1.41
   H+ + Malonyl-[acyl-carrier protein] + Palmitoyl-ACP (n-C16:0ACP) → 3-Oxooctadecanoyl-[acyl-carrier protein] + acyl carrier protein + CO2  (cytoplasm)
   Genes: A608_RS05920 and A608_RS03755
   MetaNetX MNXR79893

96. 3-oxoacyl-[acyl-carrier-protein] reductase (n-C18:0), EC 1.1.1.100
   3-Oxooctadecanoyl-[acyl-carrier protein] + H+ + NADPH ⇌ (R)-3-Hydroxyoctadecanoyl-[acyl-carrier protein] + NADP+  (cytoplasm)
   Genes: A608_RS04890 or A608_RS05930
   MetaNetX MNXR27735

97. 3-hydroxyacyl-[acyl-carrier-protein] dehydratase (n-C18:0), EC 4.2.1.59
   (R)-3-Hydroxyoctadecanoyl-[acyl-carrier protein] → H2O + trans-octadec-2-enoyl-[acyl-carrier protein]  (cytoplasm)
   MetaNetX MNXR27736

98. enoyl-[acyl-carrier-protein] reductase (NADH) (n-C18:0), EC 1.3.1.9
   H+ + NADH + trans-octadec-2-enoyl-[acyl-carrier protein] → NAD+ + Octadecanoyl-ACP (n-C18:0ACP)  (cytoplasm)
   Genes: A608_RS03720
   MetaNetX MNXR27738

99. Fatty Acid Synthase Polyunsaturated Fatty Acid Biosynthesis, EC 2.3.1.85
   3-Oxostearoyl-ACP + H+ + NADPH → 3-Hydroxystearoyl-ACP + NADP+  (cytoplasm)
   Genes: WP_001920883.1
   MetaNetX MNXR68187

Genes: A608_RS05930, A608_RS04890, WP_001920883.1, A608_RS05920, A608_RS03755, A608_RS03720